One subsystem of KBase model GCF_000238215.1, a genome-scale metabolic model of Tannerella forsythia 92A2: 3 reactions and 3 genes.
The model file names no subsystems; reactions are grouped by the subsystem or pathway that their identifiers have in BiGG, VMH, KEGG or MetaCyc, so a group may be only a fragment of its pathway.

reaction | equation | compartment | EC | gene rule | PMID
UDP-N-acetylmuramate:L-alanine ligase (ADP-forming) | ATP + L-Alanine + UDP-MurNAc => ADP + Phosphate + H+ + UDP-N-acetylmuramoyl-L-alanine | cytosol | 6.3.2.8 | murC [BFO_RS01805] | -
UDP-N-acetylmuramoyl-L-alanine:D-glutamate ligase(ADP-forming) | ATP + D-Glutamate + UDP-N-acetylmuramoyl-L-alanine => ADP + Phosphate + H+ + UDP-N-acetylmuramoyl-L-alanyl-D-glutamate | cytosol | 6.3.2.9 | murD [BFO_RS01820] | -
glutamate racemase | L-Glutamate <=> D-Glutamate | cytosol | 5.1.1.3 | murI [BFO_RS06300] | -

Genes: murC, murD, murI

Subsystem: D-Glutamine and D-glutamate metabolism